# Aminoacyl-tRNA biosynthesis - Bordetella bronchiseptica MO149
KEGG pathway bbm00970
Organism: Bordetella bronchiseptica MO149 (Prokaryotes > Bacteria > Betaproteobacteria > Bordetella)
Projected from a reference pathway through KEGG orthologs, so not all of it need apply to this organism.
Class: Genetic Information Processing > Translation

[Reactions]
* L-Tyrosine => L-Tyrosyl-tRNA(Tyr). ATP + L-Tyrosine + tRNA(Tyr) <=> AMP + Diphosphate + L-Tyrosyl-tRNA(Tyr) (R02918, EC 6.1.1.1). Catalysed by tyrosyl-tRNA synthetase: tyrS (BN115_4026).
* L-Alanine => L-Alanyl-tRNA. ATP + L-Alanine + tRNA(Ala) <=> AMP + Diphosphate + L-Alanyl-tRNA (R03038, EC 6.1.1.7). Catalysed by alanyl-tRNA synthetase: alaS (BN115_1960).
* L-Arginine => L-Arginyl-tRNA(Arg). ATP + L-Arginine + tRNA(Arg) <=> AMP + Diphosphate + L-Arginyl-tRNA(Arg) (R03646, EC 6.1.1.19). Catalysed by arginyl-tRNA synthetase: argS (BN115_4595).
* L-Asparaginyl-tRNA(Asn) => L-Aspartyl-tRNA(Asn). L-Asparaginyl-tRNA(Asn) + L-Glutamate + Orthophosphate + ADP <=> L-Aspartyl-tRNA(Asn) + L-Glutamine + ATP + H2O (R04212, EC 6.3.5.6). Catalysed by aspartyl-tRNA(Asn)/glutamyl-tRNA(Gln) amidotransferase subunit A: BN115_0390, BN115_1181, BN115_2150, gatA (BN115_4208), BN115_4250; aspartyl-tRNA(Asn)/glutamyl-tRNA(Gln) amidotransferase subunit B: gatB (BN115_4209); aspartyl-tRNA(Asn)/glutamyl-tRNA(Gln) amidotransferase subunit C: gatC (BN115_4207).
* L-Cysteine => L-Cysteinyl-tRNA(Cys). ATP + L-Cysteine + tRNA(Cys) <=> AMP + Diphosphate + L-Cysteinyl-tRNA(Cys) (R03650, EC 6.1.1.16). Catalysed by cysteinyl-tRNA synthetase: cysS (BN115_1637).
* L-Glutamine => Glutaminyl-tRNA. ATP + L-Glutamine + tRNA(Gln) <=> AMP + Diphosphate + Glutaminyl-tRNA (R03652, EC 6.1.1.18). Catalysed by glutaminyl-tRNA synthetase: glnS (BN115_3702).
* Glutaminyl-tRNA => L-Glutamyl-tRNA(Gln). Glutaminyl-tRNA + L-Glutamate + Orthophosphate + ADP <=> L-Glutamyl-tRNA(Gln) + L-Glutamine + ATP + H2O (R03905, EC 6.3.5.7). Catalysed by aspartyl-tRNA(Asn)/glutamyl-tRNA(Gln) amidotransferase subunit A: BN115_0390, BN115_1181, BN115_2150, gatA, BN115_4250; aspartyl-tRNA(Asn)/glutamyl-tRNA(Gln) amidotransferase subunit B: gatB; aspartyl-tRNA(Asn)/glutamyl-tRNA(Gln) amidotransferase subunit C: gatC.
* Glycine => Glycyl-tRNA(Gly). ATP + Glycine + tRNA(Gly) <=> AMP + Diphosphate + Glycyl-tRNA(Gly) (R03654, EC 6.1.1.14). Catalysed by glycyl-tRNA synthetase alpha chain: glyQ (BN115_3778); glycyl-tRNA synthetase beta chain: glyS (BN115_3779).
* L-Histidine => L-Histidyl-tRNA(His). ATP + L-Histidine + tRNA(His) <=> AMP + Diphosphate + L-Histidyl-tRNA(His) (R03655, EC 6.1.1.21). Catalysed by histidyl-tRNA synthetase: hisS (BN115_1976).
* L-Isoleucine => L-Isoleucyl-tRNA(Ile). ATP + L-Isoleucine + tRNA(Ile) <=> AMP + Diphosphate + L-Isoleucyl-tRNA(Ile) (R03656, EC 6.1.1.5). Catalysed by isoleucyl-tRNA synthetase: ileS (BN115_2864).
* L-Leucine => L-Leucyl-tRNA. ATP + L-Leucine + tRNA(Leu) <=> AMP + Diphosphate + L-Leucyl-tRNA (R03657, EC 6.1.1.4). Catalysed by leucyl-tRNA synthetase: leuS (BN115_1774).
* L-Lysine => L-Lysyl-tRNA. ATP + L-Lysine + tRNA(Lys) <=> AMP + Diphosphate + L-Lysyl-tRNA (R03658, EC 6.1.1.6). Catalysed by lysyl-tRNA synthetase, class II: lysS (BN115_2803).
* L-Methionine => L-Methionyl-tRNA. ATP + L-Methionine + tRNA(Met) <=> AMP + Diphosphate + L-Methionyl-tRNA (R03659, EC 6.1.1.10). Catalysed by methionyl-tRNA synthetase: metG (BN115_0808).
* L-Methionyl-tRNA + 10-Formyltetrahydrofolate <=> Tetrahydrofolate + N-Formylmethionyl-tRNA (R03940, EC 2.1.2.9). Catalysed by methionyl-tRNA formyltransferase: fmt (BN115_0233).
* L-Phenylalanine => L-Phenylalanyl-tRNA(Phe). ATP + L-Phenylalanine + tRNA(Phe) <=> AMP + Diphosphate + L-Phenylalanyl-tRNA(Phe) (R03660, EC 6.1.1.20). Catalysed by phenylalanyl-tRNA synthetase alpha chain: pheS (BN115_2996); phenylalanyl-tRNA synthetase beta chain: pheT (BN115_2995).
* L-Proline => L-Prolyl-tRNA(Pro). ATP + L-Proline + tRNA(Pro) <=> AMP + Diphosphate + L-Prolyl-tRNA(Pro) (R03661, EC 6.1.1.15). Catalysed by prolyl-tRNA synthetase: proS (BN115_3914).
* L-Serine => L-Seryl-tRNA(Ser). ATP + L-Serine + tRNA(Ser) <=> AMP + Diphosphate + L-Seryl-tRNA(Ser) (R03662, EC 6.1.1.11). Catalysed by seryl-tRNA synthetase: BN115_3584.
* L-Threonine => L-Threonyl-tRNA(Thr). ATP + L-Threonine + tRNA(Thr) <=> AMP + Diphosphate + L-Threonyl-tRNA(Thr) (R03663, EC 6.1.1.3). Catalysed by threonyl-tRNA synthetase: thrS (BN115_2886).
* L-Tryptophan => L-Tryptophanyl-tRNA(Trp). ATP + L-Tryptophan + tRNA(Trp) <=> AMP + Diphosphate + L-Tryptophanyl-tRNA(Trp) (R03664, EC 6.1.1.2). Catalysed by tryptophanyl-tRNA synthetase: trpS (BN115_3325).
* L-Valine => L-Valyl-tRNA(Val). ATP + L-Valine + tRNA(Val) <=> AMP + Diphosphate + L-Valyl-tRNA(Val) (R03665, EC 6.1.1.9). Catalysed by valyl-tRNA synthetase: valS (BN115_1971).
* L-Aspartate => L-Aspartyl-tRNA(Asp). tRNA(Asp) + L-Aspartate + ATP <=> L-Aspartyl-tRNA(Asp) + Diphosphate + AMP (R05577, EC 6.1.1.12). Catalysed by aspartyl-tRNA synthetase: aspS (BN115_0113).
* L-Glutamate => L-Glutamyl-tRNA(Glu). tRNA(Glu) + L-Glutamate + ATP <=> L-Glutamyl-tRNA(Glu) + Diphosphate + AMP (R05578, EC 6.1.1.17). Catalysed by glutamyl-tRNA synthetase: gltX (BN115_4047).
* L-Serine => L-Seryl-tRNA(Sec). ATP + L-Serine + tRNA(Sec) <=> AMP + Diphosphate + L-Seryl-tRNA(Sec) (R08218, EC 6.1.1.11). Catalysed by seryl-tRNA synthetase: BN115_3584.
* L-Seryl-tRNA(Sec) => L-Selenocysteinyl-tRNA(Sec). L-Seryl-tRNA(Sec) + Selenophosphoric acid <=> L-Selenocysteinyl-tRNA(Sec) + Orthophosphate (R08219, EC 2.9.1.1). Catalysed by L-seryl-tRNA(Ser) seleniumtransferase: BN115_0627.

[Other genes on the map]
* tRNA-Ala-3: tRNA-Ala [K14218]
* tRNA-Ala-6: tRNA-Ala [K14218]
* tRNA-Ala-5: tRNA-Ala [K14218]
* tRNA-Ala-1: tRNA-Ala [K14218]
* tRNA-Ala-2: tRNA-Ala [K14218]
* tRNA-Ala-4: tRNA-Ala [K14218]
* tRNA-Arg-3: tRNA-Arg [K14219]
* tRNA-Arg-4: tRNA-Arg [K14219]
* tRNA-Arg-2: tRNA-Arg [K14219]
* tRNA-Arg-5: tRNA-Arg [K14219]
* tRNA-Arg-1: tRNA-Arg [K14219]
* tRNA-Asn-2: tRNA-Asn [K14220]
* tRNA-Asn-1: tRNA-Asn [K14220]
* tRNA-Asp-1: tRNA-Asp [K14221]
* tRNA-Asp-2: tRNA-Asp [K14221]
* tRNA-Cys: tRNA-Cys [K14222]
* tRNA-Gln: tRNA-Gln [K14223]
* tRNA-Glu-1: tRNA-Glu [K14224]
* tRNA-Glu-2: tRNA-Glu [K14224]
* tRNA-Gly-1: tRNA-Gly [K14225]
* tRNA-Gly-2: tRNA-Gly [K14225]
* tRNA-Gly-3: tRNA-Gly [K14225]
* tRNA-Gly-4: tRNA-Gly [K14225]
* tRNA-His: tRNA-His [K14226]
* tRNA-Ile-1: tRNA-Ile [K14227]
* tRNA-Ile-3: tRNA-Ile [K14227]
* tRNA-Ile-2: tRNA-Ile [K14227]
* tRNA-Leu-6: tRNA-Leu [K14228]
* tRNA-Leu-2: tRNA-Leu [K14228]
* tRNA-Leu-1: tRNA-Leu [K14228]
* tRNA-Leu-3: tRNA-Leu [K14228]
* tRNA-Leu-4: tRNA-Leu [K14228]
* tRNA-Leu-5: tRNA-Leu [K14228]
* tRNA-Lys-2: tRNA-Lys [K14229]
* tRNA-Lys-1: tRNA-Lys [K14229]
* tRNA-Met-2: tRNA-Met [K14230]
* tRNA-Met-1: tRNA-Met [K14230]
* tRNA-Met-3: tRNA-Met [K14230]
* tRNA-Met-4: tRNA-Met [K14230]
* tRNA-Phe: tRNA-Phe [K14231]
* tRNA-Pro-3: tRNA-Pro [K14232]
* tRNA-Pro-2: tRNA-Pro [K14232]
* tRNA-Pro-1: tRNA-Pro [K14232]
* tRNA-Ser-2: tRNA-Ser [K14233]
* tRNA-Ser-3: tRNA-Ser [K14233]
* tRNA-Ser-1: tRNA-Ser [K14233]
* tRNA-Thr-1: tRNA-Thr [K14234]
* tRNA-Thr-3: tRNA-Thr [K14234]
* tRNA-Thr-2: tRNA-Thr [K14234]
* tRNA-Trp: tRNA-Trp [K14235]
* tRNA-Tyr: tRNA-Tyr [K14236]
* tRNA-Val-1: tRNA-Val [K14237]
* tRNA-Val-3: tRNA-Val [K14237]
* tRNA-Val-2: tRNA-Val [K14237]
